One subsystem of AGORA2 Helicobacter pylori Hp H 45, a genome-scale metabolic model of Helicobacter pylori Hp H 45, version 2.01: 6 reactions and 7 genes.
Reactions are grouped by the subsystem they have in other AGORA2 strains.

1. L-arabinose isomerase, EC 5.3.1.4
   L-arabinose ⇌ L-Ribulose  (cytoplasm)
   Genes: AYS09_RS07630
   MetaNetX MNXR5440

2. 2-dehydro-3-deoxygluconokinase, EC 2.7.1.178, 2.7.1.45
   2-Dehydro-3-deoxy-D-gluconate + ATP → 2-Dehydro-3-deoxy-D-gluconate 6-phosphate + ADP + H+  (cytoplasm)
   Genes: AYS09_RS04400

3. D ribose aldose ketose isomerase
   D-ribose ⇌ D-ribulose  (cytoplasm)
   Genes: AYS09_RS05705
   MetaNetX MNXR71594

4. D-Galactono-1,4-lactone hydroxyacylhydrolase
   gamma-D-Galactonolactone + H2O ⇌ D-Galactonate + H+  (cytoplasm)
   Genes: WP_000174013.1

5. L-ribulose-5-phosphate 3-epimerase
   L-Ribulose 5-phosphate ⇌ L-Xylulose 5-phosphate  (cytoplasm)
   Genes: 992050.3.1485_38.peg
   MetaNetX MNXR5347

6. xylose isomerase, EC 5.3.1.5
   aldehydo-D-xylose ⇌ D-xylulose  (cytoplasm)
   Genes: WP_000957566.1 or AYS09_RS02540
   MetaNetX MNXR93714

Genes: AYS09_RS07630, AYS09_RS04400, AYS09_RS05705, WP_000174013.1, 992050.3.1485_38.peg, WP_000957566.1, AYS09_RS02540

Subsystem: Pentose and glucuronate interconversions